One subsystem of S85_minglc_871_04-11-2021 (andreas-wagner-uzh/community-assembly-2022), a genome-scale metabolic model of an organism or community that the file does not name: 6 reactions.
The model file names no subsystems; reactions are grouped by the subsystem or pathway that their identifiers have in BiGG, VMH, KEGG or MetaCyc, so a group may be only a fragment of its pathway.

1. rxn02893
   NADH + CO2 + H+ + 5-Acetamidopentanoate <=> H2O + NAD + 2-Oxo-6-acetamidocaproate  (cytosol)

2. 5-Acetamidopentanoate amidohydrolase
   H2O + 5-Acetamidopentanoate <=> Acetate + 5-Aminopentanoate  (cytosol)

3. 2,5-Diaminohexanoate:NADP+ oxidoreductase (deaminating)
   H2O + NADP + 2,5-Diaminohexanoate <=> NADPH + NH3 + H+ + 2-Amino-5-oxohexanoate  (cytosol)

4. 6-Amino-2-oxohexanoate cyclation
   2-Oxo-6-aminocaproate <=> H2O + delta1-Piperideine-2-carboxylate  (cytosol)

5. L-Pipecolate:NADP+ 2-oxidoreductase
   NADPH + H+ + delta1-Piperideine-2-carboxylate => NADP + L-Pipecolate  (cytosol)

6. L-2-Aminoadipate-6-semialdehyde:NADP+ 6-oxidoreductase
   H2O + NADP + Allysine => NADPH + H+ + L-2-Aminoadipate  (cytosol)

Subsystem: Lysine degradation